Pathway: Ascorbate and aldarate metabolism - Calothrix sp. PCC 6303
KEGG pathway calt00053
Organism: Calothrix sp. PCC 6303 (Prokaryotes > Bacteria > Cyanobacteriota > Calothrix)
The steps and any description are KEGG's general ones. This genome's genes are matched to them by orthology.
Class: Metabolism > Carbohydrate metabolism

## UDP-GlcA/GalA biosynthesis, UDP-Glc => UDP-GlcA => UDP-GalA (module M00999, complete in this genome)
1) UDP-glucose => UDP-glucuronate. UDP-glucose + H2O + 2 NAD+ <=> UDP-glucuronate + 2 NADH + 2 H+ (R00286, EC 1.1.1.22). Catalysed by UDPglucose 6-dehydrogenase: Cal6303_5608, Cal6303_2054.
2) UDP-glucuronate <=> UDP-D-galacturonate (R01385, EC 5.1.3.6). Catalysed by UDP-glucuronate 4-epimerase: Cal6303_2108.

## Further reactions
* D-Glucuronolactone <=> D-Glucarate. D-Glucuronolactone + NAD+ + 2 H2O <=> D-Glucarate + NADH + H+ (R02957, EC 1.2.1.3). Catalysed by aldehyde dehydrogenase (NAD+): Cal6303_4914.
* 2,5-Dioxopentanoate <=> 2-Oxoglutarate. 2,5-Dioxopentanoate + NADP+ + H2O <=> 2-Oxoglutarate + NADPH + H+ (R00264, EC 1.2.1.3). Catalysed by aldehyde dehydrogenase (NAD+): Cal6303_4914.

## Modules complete in this genome
* UDP-GlcA/GalA biosynthesis, UDP-Glc => UDP-GlcA => UDP-GalA (M00999)
